agita_genomic (mishakula-group/Dechloromonas_agitata_GSM): Histidine metabolism
Organism: an organism or community that the file does not name
13 reactions and 13 genes.
The model file names no subsystems; reactions are grouped by the subsystem or pathway that their identifiers have in BiGG, VMH, KEGG or MetaCyc, so a group may be only a fragment of its pathway.

reaction | equation | compartment | EC | gene rule | PMID
agitata_ATPPRT_agitata_c: 1-(5-phospho-D-ribosyl)-ATP:diphosphate phospho-alpha-D-ribosyl-transferase | ATP0 [agitata_c] + PRPP0 [agitata_c] + 0.01 agitata_ATPPRT_agitata_c lower bound [fraction_reaction] => H+0 [agitata_c] + PPi0 [agitata_c] + Phosphoribosyl-ATP0 [agitata_c] | several | 2.4.2.17 | agitata_NZ_KI912532_1_1774743_1775381 | -
agitata_rxn02159_agitata_c0_agitata_c: L-Histidinol:NAD+ oxidoreductase | L-Histidinol0 [agitata_c] + NAD0 [agitata_c] + 0.01 agitata_rxn02159_agitata_c0_agitata_c upper bound [fraction_reaction] <=> L-Histidinal0 [agitata_c] + H+0 [agitata_c] + NADH0 [agitata_c] + 0.01 agitata_rxn02159_agitata_c0_agitata_c lower bound [fraction_reaction] | several | 1.1.1.23 | agitata_NZ_KI912532_1_1775395_1776690 | -
agitata_rxn00863_agitata_c0_agitata_c: L-histidinal:NAD+ oxidoreductase | L-Histidinal0 [agitata_c] + H2O0 [agitata_c] + NAD0 [agitata_c] + 0.01 agitata_rxn00863_agitata_c0_agitata_c upper bound [fraction_reaction] => 2 H+0 [agitata_c] + L-Histidine0 [agitata_c] + NADH0 [agitata_c] | several | 1.1.1.23 | agitata_NZ_KI912532_1_1775395_1776690 | -
agitata_IG3PS_agitata_c: R04558 | AICAR0 [agitata_c] + D-erythro-imidazol-glycerol-phosphate0 [agitata_c] + L-Glutamate0 [agitata_c] + 2 H+0 [agitata_c] + 0.01 agitata_IG3PS_agitata_c upper bound [fraction_reaction] <=> L-Glutamine0 [agitata_c] + phosphoribulosylformimino-AICAR-phosphate0 [agitata_c] + 0.01 agitata_IG3PS_agitata_c lower bound [fraction_reaction] | several | 4.3.2.10 | agitata_NZ_KI912532_1_1779563_1780186 and agitata_NZ_KI912532_1_1780976_1781731 | -
agitata_PRICIh_agitata_c: N-(5'-Phospho-D-ribosylformimino)-5-amino-1- (5''-phospho-D-ribosyl)-4-imidazolecarboxamide ketol-isomerase | H+0 [agitata_c] + phosphoribosylformiminoaicar-phosphate0 [agitata_c] + 0.01 agitata_PRICIh_agitata_c upper bound [fraction_reaction] <=> phosphoribulosylformimino-AICAR-phosphate0 [agitata_c] + 0.01 agitata_PRICIh_agitata_c lower bound [fraction_reaction] | several | 5.3.1.16 | agitata_NZ_KI912532_1_1780224_1780973 | -
agitata_rxn03400_agitata_c0_agitata_c: 3-Methylimidazole acetaldehyde:NAD+ oxidoreductase | Methylimidazoleacetaldehyde0 [agitata_c] + H2O0 [agitata_c] + NAD0 [agitata_c] + 0.01 agitata_rxn03400_agitata_c0_agitata_c upper bound [fraction_reaction] <=> Methylimidazoleacetate0 [agitata_c] + 2 H+0 [agitata_c] + NADH0 [agitata_c] + 0.01 agitata_rxn03400_agitata_c0_agitata_c lower bound [fraction_reaction] | several | 1.2.1.5 | agitata_NZ_KI912532_1_1338042_1336594 or agitata_NZ_KI912532_1_1972421_1970919 | -
agitata_rxn00865_agitata_c0_agitata_c: Nalpha-(beta-alanyl)-L-histidine hydrolase | Carnosine0 [agitata_c] + H2O0 [agitata_c] + 0.01 agitata_rxn00865_agitata_c0_agitata_c upper bound [fraction_reaction] <=> beta-Alanine0 [agitata_c] + L-Histidine0 [agitata_c] + 0.01 agitata_rxn00865_agitata_c0_agitata_c lower bound [fraction_reaction] | several | 3.4.13.18 | agitata_NZ_KI912532_1_2873919_2872486 | -
agitata_PRADPh_agitata_c: Phosphoribosyl-ATP pyrophosphohydrolase | H2O0 [agitata_c] + Phosphoribosyl-ATP0 [agitata_c] + 0.01 agitata_PRADPh_agitata_c upper bound [fraction_reaction] => 2 H+0 [agitata_c] + PPi0 [agitata_c] + Phosphoribosyl-AMP0 [agitata_c] | several | 3.6.1.31 | - | -
agitata_PRACHh_agitata_c: 1-(5-phospho-D-ribosyl)-AMP 1,6-hydrolase | H2O0 [agitata_c] + Phosphoribosyl-AMP0 [agitata_c] + 0.01 agitata_PRACHh_agitata_c upper bound [fraction_reaction] <=> phosphoribosylformiminoaicar-phosphate0 [agitata_c] + 0.01 agitata_PRACHh_agitata_c lower bound [fraction_reaction] | several | 3.5.4.19 | agitata_NZ_KI912532_1_1781734_1782129 | -
agitata_AOOA_agitata_c: 5-Amino-2-oxopentanoate:2-oxoglutarate aminotransferase | 2-Oxoglutarate0 [agitata_c] + L-histidinol-phosphate0 [agitata_c] + 0.01 agitata_AOOA_agitata_c upper bound [fraction_reaction] <=> L-Glutamate0 [agitata_c] + imidazole acetol-phosphate0 [agitata_c] + 0.01 agitata_AOOA_agitata_c lower bound [fraction_reaction] | several | 2.6.1.9 | agitata_NZ_KI912532_1_1778870_1777818 or agitata_NZ_KI912532_1_3331582_3330539 | -
agitata_IGPDH_agitata_c: D-erythro-1-(Imidazol-4-yl)glycerol 3-phosphate hydro-lyase | D-erythro-imidazol-glycerol-phosphate0 [agitata_c] + 0.01 agitata_IGPDH_agitata_c upper bound [fraction_reaction] => H2O0 [agitata_c] + imidazole acetol-phosphate0 [agitata_c] | several | 4.2.1.19 | agitata_NZ_KI912532_1_1778952_1779533 | -
agitata_HDH_agitata_c: L-Histidinol:NAD+ oxidoreductase | H2O0 [agitata_c] + L-Histidinol0 [agitata_c] + 2 NAD0 [agitata_c] + 0.01 agitata_HDH_agitata_c upper bound [fraction_reaction] => 3 H+0 [agitata_c] + L-Histidine0 [agitata_c] + 2 NADH0 [agitata_c] | several | 1.1.1.23 | agitata_NZ_KI912532_1_1775395_1776690 | -
agitata_HISTP_agitata_c: L-Histidinol-phosphate phosphohydrolase | H2O0 [agitata_c] + L-histidinol-phosphate0 [agitata_c] + 0.01 agitata_HISTP_agitata_c upper bound [fraction_reaction] => L-Histidinol0 [agitata_c] + Phosphate0 [agitata_c] | several | 3.1.3.15 | agitata_NZ_KI912532_1_3525582_3526247 | -

Genes: agitata_NZ_KI912532_1_1774743_1775381, agitata_NZ_KI912532_1_1775395_1776690, agitata_NZ_KI912532_1_2873919_2872486, agitata_NZ_KI912532_1_3525582_3526247, agitata_NZ_KI912532_1_1778870_1777818, agitata_NZ_KI912532_1_3331582_3330539, agitata_NZ_KI912532_1_1778952_1779533, agitata_NZ_KI912532_1_1781734_1782129, agitata_NZ_KI912532_1_1779563_1780186, agitata_NZ_KI912532_1_1780976_1781731, agitata_NZ_KI912532_1_1780224_1780973, agitata_NZ_KI912532_1_1338042_1336594, agitata_NZ_KI912532_1_1972421_1970919